Pathway: Sphingolipid metabolism - Clostridium felsineum DSM 793
KEGG pathway caun00600
Organism: Clostridium felsineum DSM 793 (Prokaryotes > Bacteria > Clostridia > Clostridium)
Derived from the reference map by orthology, which does not show that the pathway is active here.
Class: Metabolism > Lipid metabolism

[Reactions]
- Digalactosylceramide => Galactosylceramide. Digalactosylceramide + H2O <=> Galactosylceramide + D-Galactose (R04019, EC 3.2.1.22). Catalysed by alpha-galactosidase: agaA (CLAUR_032930).
- Glucosylceramide => N-Acylsphingosine. Glucosylceramide + H2O <=> D-Glucose + N-Acylsphingosine (R01498, EC 3.2.1.45). Catalysed by glucosylceramidase: CLAUR_032440.
- Lactosylceramide => Glucosylceramide. Lactosylceramide + H2O <=> Glucosylceramide + D-Galactose (R03355, EC 3.2.1.23). Catalysed by beta-galactosidase: cbgA (CLAUR_019990).
- alpha-D-Galactosyl-(1->4)-beta-D-galactosyl-(1->4)-beta-D-glucosyl-(1<->1)-ceramide => Lactosylceramide. alpha-D-Galactosyl-(1->4)-beta-D-galactosyl-(1->4)-beta-D-glucosyl-(1<->1)-ceramide + H2O <=> D-Galactose + Lactosylceramide (R03618, EC 3.2.1.22). Catalysed by alpha-galactosidase: agaA.
- D-Glucosylsphingosine => Sphingosine. D-Glucosylsphingosine + H2O <=> D-Glucose + Sphingosine (R13178, EC 3.2.1.45). Catalysed by glucosylceramidase: CLAUR_032440.
